# Metabolic pathways - Drosophila melanogaster (fruit fly) (part 8 of 10)
KEGG pathway dme01100
Organism: Drosophila melanogaster (fruit fly) (Eukaryotes > Animals > Insects > Diptera)
Projected from a reference pathway through KEGG orthologs, so not all of it need apply to this organism.

Further reactions
- Nicotinate D-ribonucleotide <=> Nicotinate. Nicotinate D-ribonucleotide + Diphosphate + ADP + Orthophosphate <=> Nicotinate + 5-Phospho-alpha-D-ribose 1-diphosphate + ATP + H2O + H+ (R01724, EC 6.3.4.21). Catalysed by nicotinate phosphoribosyltransferase: Naprt (Dmel_CG3714).
- Nicotinate D-ribonucleotide <=> Nicotinate D-ribonucleoside. Nicotinate D-ribonucleotide + H2O <=> Nicotinate D-ribonucleoside + Orthophosphate (R03346, EC 3.1.3.5). Catalysed by 5'-nucleotidase: CG11883, Nt5b; 5'-nucleotidase: CG30103, NT5E-2, veil.
- Nicotinate D-ribonucleoside <=> Nicotinate. Nicotinate D-ribonucleoside + Orthophosphate <=> Nicotinate + alpha-D-Ribose 1-phosphate + H+ (R02295, EC 2.4.2.1). Catalysed by purine-nucleoside phosphorylase: CG16758, CG18128.
- NAD+ <=> Nicotinamide. NAD+ + H2O <=> Nicotinamide + ADP-ribose (R00102, EC 3.2.2.6). Catalysed by NAD(+) hydrolase SARM1: Sarm (Dmel_CG43119).
- NAD+ <=> NADP+. ATP + NAD+ <=> ADP + NADP+ (R00104, EC 2.7.1.23). Catalysed by NAD+ kinase: Nadk1b (Dmel_CG33156), 2R:complement(13537371..>13547577) Nadk1a (Dmel_CG6145), Nadk2 (Dmel_CG8080).
- NAD+ <=> Nicotinamide. NAD+ + Histone N6-acetyl-L-lysine + H2O <=> Nicotinamide + Histone-L-lysine + O-Acetyl-ADP-ribose + H+ (R10633, EC 2.3.1.286). Catalysed by NAD-dependent protein deacetylase sirtuin 1: Sirt1 (Dmel_CG5216); NAD-dependent protein deacetylase sirtuin 2: Sirt2 (Dmel_CG5085); NAD-dependent protein deacetylase/lipoamidase sirtuin 4: Sirt4 (Dmel_CG3187); NAD-dependent protein deacetylase sirtuin 6: Sirt6 (Dmel_CG6284); NAD-dependent protein deacetylase sirtuin 7: Sirt7 (Dmel_CG11305).
- NAD+ <=> Nicotinamide. NAD+ + Protein N6-acetyl-L-lysine + H2O <=> Nicotinamide + Protein lysine + O-Acetyl-ADP-ribose + H+ (R10634, EC 2.3.1.286). Catalysed by NAD-dependent protein deacetylase sirtuin 1: Sirt1; NAD-dependent protein deacetylase sirtuin 2: Sirt2; NAD-dependent protein deacetylase/lipoamidase sirtuin 4: Sirt4; NAD-dependent protein deacetylase sirtuin 6: Sirt6; NAD-dependent protein deacetylase sirtuin 7: Sirt7.
- dGDP <=> dGTP. dGTP + Pyruvate <=> dGDP + Phosphoenolpyruvate (R01858, EC 2.7.1.40). Catalysed by pyruvate kinase: CG11249, CG12229, CG2964, CG7069, PyK, CG7362.
- dGDP <=> dGMP. ATP + dGMP <=> ADP + dGDP (R02090, EC 2.7.4.8). Catalysed by guanylate kinase: CG11811.
- dCDP <=> dCMP. ATP + dCMP <=> ADP + dCDP (R01665, EC 2.7.4.14). Catalysed by UMP-CMP kinase: Cmpk.
- Links Enzyme N6-(lipoyl)lysine + 4-Methyl-2-oxopentanoate and [Dihydrolipoyllysine-residue (2-methylpropanoyl)transferase] S-(3-methylbutanoyl)dihydrolipoyllysine. 4-Methyl-2-oxopentanoate + Enzyme N6-(lipoyl)lysine <=> [Dihydrolipoyllysine-residue (2-methylpropanoyl)transferase] S-(3-methylbutanoyl)dihydrolipoyllysine + CO2 (R01702, EC 1.2.4.4). Catalysed by 2-oxoisovalerate dehydrogenase E1 component subunit alpha: BckdhA; 2-oxoisovalerate dehydrogenase E1 component subunit beta: BckdhB.
- L-Arginine <=> N(omega)-Hydroxyarginine. L-Arginine + Oxygen + NADPH + H+ <=> N(omega)-Hydroxyarginine + NADP+ + H2O (R00558, EC 1.14.13.39). Catalysed by nitric-oxide synthase, brain: Nos (Dmel_CG6713).
- N(omega)-Hydroxyarginine <=> Nitric oxide. NADPH + 2 N(omega)-Hydroxyarginine + 2 Oxygen + H+ <=> NADP+ + 2 Nitric oxide + 2 L-Citrulline + 2 H2O (R00111, EC 1.14.13.39). Catalysed by nitric-oxide synthase, brain: Nos.
- 4-Aminobutanoate <=> Homocarnosine. Homocarnosine + H2O <=> 4-Aminobutanoate + L-Histidine (R01992, EC 3.4.13.18). Catalysed by cytosolic nonspecific dipeptidase: Cndp2.
- D-Arginine <=> 5-Guanidino-2-oxopentanoate. D-Arginine + H2O + Oxygen <=> 5-Guanidino-2-oxopentanoate + Ammonia + Hydrogen peroxide (R02923, EC 1.4.3.3). Catalysed by D-amino-acid oxidase: Daao2.
- L-Citrulline <=> L-Arginine. 2 L-Arginine + 4 Oxygen + 3 NADPH + 3 H+ <=> 2 Nitric oxide + 2 L-Citrulline + 3 NADP+ + 4 H2O (R00557, EC 1.14.13.39). Catalysed by nitric-oxide synthase, brain: Nos.
- Pyridoxal phosphate <=> Pyridoxamine phosphate. Pyridoxamine phosphate + H2O + Oxygen <=> Pyridoxal phosphate + Ammonia + Hydrogen peroxide (R00277, EC 1.4.3.5). Catalysed by pyridoxamine 5'-phosphate oxidase: sgll, CG31473.
- Pyridoxamine phosphate <=> Pyridoxamine. ATP + Pyridoxamine <=> ADP + Pyridoxamine phosphate (R02493, EC 2.7.1.35). Catalysed by pyridoxine kinase: Pdxk.
- Pyridoxamine phosphate <=> Pyridoxamine. Pyridoxamine + Orthophosphate <=> Pyridoxamine phosphate + H2O (R02494, EC 3.1.3.74). Catalysed by pyridoxal phosphate phosphatase PHOSPHO2: CG12237, CG14212.
- D-Glucono-1,5-lactone <=> D-Glucose. D-Glucose + Quinone <=> D-Glucono-1,5-lactone + Hydroquinone (R00305, EC 1.1.5.9). Catalysed by glucose 1-dehydrogenase (FAD, quinone): Gld (Dmel_CG1152).
- Tryptamine <=> Indole-3-acetaldehyde. Tryptamine + H2O + Oxygen <=> Indole-3-acetaldehyde + Ammonia + Hydrogen peroxide (R02173, EC 1.4.3.4). Catalysed by monoamine oxidase: shps.
- Androstenedione <=> 5alpha-Androstane-3,17-dione. 5alpha-Androstane-3,17-dione + NADP+ <=> Androstenedione + NADPH + H+ (R10242, EC 1.3.1.22). Catalysed by 3-oxo-5-alpha-steroid 4-dehydrogenase 3 / polyprenol reductase: CG7840.
- Androsterone <=> Androsterone glucuronide. Androsterone + UDP-glucuronate <=> Androsterone glucuronide + UDP (R02478, EC 2.4.1.17). Catalysed by glucuronosyltransferase: Ugt301D1, Ugt37A1, Ugt307A1, Ugt37C2, 2L:<16796595..>16798273 Ugt37E1, Ugt49C1, Ugt304A1, 3R:complement(<11164423..>11166074) Ugt35E1, Ugt36E1, Ugt36D1, Ugt36F1, Ugt37D1, Ugt36A1, Ugt35D1, Ugt316A1, Ugt49B1, Ugt317A1, Ugt303A1, Ugt37A2, Ugt37A3, Ugt49B2, Ugt35C1, Ugt35A1, Ugt35E2, Ugt302K1, Ugt37C1, Ugt37B1.
- Estrone <=> Estradiol-17beta. Estradiol-17beta + NAD+ <=> Estrone + NADH + H+ (R02352, EC 1.1.1.62). Catalysed by 17beta-estradiol 17-dehydrogenase / very-long-chain 3-oxoacyl-CoA reductase: spidey (Dmel_CG1444); 17beta-estradiol 17-dehydrogenase / 3alpha(17beta)-hydroxysteroid dehydrogenase (NAD+) / 3-oxoacyl-[acyl-carrier protein] reductase alpha subunit: CG3603.
- Testosterone <=> Androstenediol. Testosterone + H+ + NADH <=> Androstenediol + NAD+ (R02499, EC 1.1.1.145, 5.3.3.1). Catalysed by 3beta-hydroxy-Delta5-steroid dehydrogenase / steroid Delta-isomerase: CG7724.
- Estriol <=> 16alpha-Hydroxyestrone. Estriol + NAD+ <=> 16alpha-Hydroxyestrone + NADH + H+ (R04681, EC 1.1.1.62). Catalysed by 17beta-estradiol 17-dehydrogenase / very-long-chain 3-oxoacyl-CoA reductase: spidey; 17beta-estradiol 17-dehydrogenase / 3alpha(17beta)-hydroxysteroid dehydrogenase (NAD+) / 3-oxoacyl-[acyl-carrier protein] reductase alpha subunit: CG3603.
- Estriol <=> 16alpha-Hydroxyestrone. Estriol + NADP+ <=> 16alpha-Hydroxyestrone + NADPH + H+ (R04682, EC 1.1.1.62). Catalysed by 17beta-estradiol 17-dehydrogenase / very-long-chain 3-oxoacyl-CoA reductase: spidey; 17beta-estradiol 17-dehydrogenase / 3alpha(17beta)-hydroxysteroid dehydrogenase (NAD+) / 3-oxoacyl-[acyl-carrier protein] reductase alpha subunit: CG3603.
- Estrone <=> Estradiol-17beta. Estradiol-17beta + NADP+ <=> Estrone + NADPH + H+ (R02353, EC 1.1.1.62). Catalysed by 17beta-estradiol 17-dehydrogenase / very-long-chain 3-oxoacyl-CoA reductase: spidey; 17beta-estradiol 17-dehydrogenase / 3alpha(17beta)-hydroxysteroid dehydrogenase (NAD+) / 3-oxoacyl-[acyl-carrier protein] reductase alpha subunit: CG3603.
- Thymidine <=> dTMP. ATP + Thymidine <=> ADP + dTMP (R01567, EC 2.7.1.145). Catalysed by deoxynucleoside kinase: dnk.
- Thymidine <=> dTMP. dTMP + H2O <=> Thymidine + Orthophosphate (R01569, EC 3.1.3.5). Catalysed by 5'-nucleotidase: CG11883, Nt5b; 5'-nucleotidase: CG30103, NT5E-2, veil.
- Biotin <=> Biotinyl-5'-AMP. ATP + Biotin <=> Diphosphate + Biotinyl-5'-AMP (R01074, EC 6.3.4.10, 6.3.4.11, 6.3.4.15, 6.3.4.9). Catalysed by biotin---protein ligase: Hcs (Dmel_CG14670).
- Biotinyl-5'-AMP <=> Holo-[carboxylase]. Biotinyl-5'-AMP + Apo-[carboxylase] <=> AMP + Holo-[carboxylase] (R05145, EC 6.3.4.10, 6.3.4.11, 6.3.4.15, 6.3.4.9). Catalysed by biotin---protein ligase: Hcs.
- HCO3- <=> CO2. HCO3- + H+ <=> CO2 + H2O (R10092, EC 4.2.1.1). Catalysed by carbonic anhydrase: CAH4 (Dmel_CG10899), CAH3 (Dmel_CG11284), CAH13 (Dmel_CG12309), CAH16 (Dmel_CG18672), CAH5 (Dmel_CG18673), CAH6 (Dmel_CG3669), CAH7 (Dmel_CG3940), CAH8 (Dmel_CG5379), CAH9 (Dmel_CG6074), CAH2 (Dmel_CG6906), CAH1 (Dmel_CG7820), CAH15 (Dmel_CG9235); carbonic anhydrase: CAHbeta (Dmel_CG11967).
- Starch <=> Dextrin. Starch <=> Dextrin + Maltose (R02112, EC 3.2.1.1). Catalysed by alpha-amylase: Amy-d (Dmel_CG17876), Amy-p (Dmel_CG18730), Amyrel (Dmel_CG8221).
- Maltodextrin <=> Maltose. Maltodextrin + H2O <=> Maltose (R11262, EC 3.2.1.1). Catalysed by alpha-amylase: Amy-d, Amy-p, Amyrel.
- Maltose <=> D-Glucose. Maltose + H2O <=> 2 D-Glucose (R00028, EC 3.2.1.20). Catalysed by alpha-glucosidase: Mal-A7, Mal-B1, Mal-B2, CG7685, Mal-A8, Mal-A4, Mal-A2, Mal-A3, Mal-A1.
- S-Adenosyl-L-homocysteine <=> S-Adenosyl-L-methionine. S-Adenosyl-L-methionine + Glycine <=> S-Adenosyl-L-homocysteine + Sarcosine (R00367, EC 2.1.1.20). Catalysed by glycine N-methyltransferase: Gnmt (Dmel_CG6188).
- 6-Pyruvoyltetrahydropterin <=> 6-Lactoyl-5,6,7,8-tetrahydropterin. 6-Lactoyl-5,6,7,8-tetrahydropterin + NADP+ <=> 6-Pyruvoyltetrahydropterin + NADPH + H+ (R04285, EC 1.1.1.21). Catalysed by aldehyde reductase: CG10638, CG10863, CG12766, ARY, CG6083, Akr1B, CG9436.
- 6-Lactoyl-5,6,7,8-tetrahydropterin <=> Tetrahydrobiopterin. Tetrahydrobiopterin + NADP+ <=> 6-Lactoyl-5,6,7,8-tetrahydropterin + NADPH + H+ (R01813, EC 1.1.1.153). Catalysed by sepiapterin reductase: CG12116, Sptr.
- Tetrahydrobiopterin <=> Dihydrobiopterin. Dihydrobiopterin + NADH + H+ <=> Tetrahydrobiopterin + NAD+ (R01793, EC 1.5.1.34). Catalysed by dihydropteridine reductase: Dhpr (Dmel_CG4665).
- 7,8-Dihydrobiopterin <=> Sepiapterin. 7,8-Dihydrobiopterin + NADP+ <=> Sepiapterin + NADPH + H+ (R02975, EC 1.1.1.153). Catalysed by sepiapterin reductase: CG12116, Sptr.
- Tetrahydrobiopterin <=> Dihydrobiopterin. Dihydrobiopterin + NADPH + H+ <=> Tetrahydrobiopterin + NADP+ (R01794, EC 1.5.1.34). Catalysed by dihydropteridine reductase: Dhpr.
- Tetrahydrobiopterin <=> 4a-Hydroxytetrahydrobiopterin. L-Phenylalanine + Tetrahydrobiopterin + Oxygen <=> L-Tyrosine + 4a-Hydroxytetrahydrobiopterin (R07211, EC 1.14.16.1). Catalysed by phenylalanine-4-hydroxylase: Hn.
- 4a-Hydroxytetrahydrobiopterin <=> Dihydrobiopterin. 4a-Hydroxytetrahydrobiopterin <=> Dihydrobiopterin + H2O (R04734, EC 4.2.1.96). Catalysed by 4a-hydroxytetrahydrobiopterin dehydratase: Pcd (Dmel_CG1963).
- Tetrahydrobiopterin <=> 4a-Hydroxytetrahydrobiopterin. L-Tyrosine + Tetrahydrobiopterin + Oxygen <=> 3,4-Dihydroxy-L-phenylalanine + 4a-Hydroxytetrahydrobiopterin (R07212, EC 1.14.16.2). Catalysed by tyrosine 3-monooxygenase: ple.
- Tetrahydrobiopterin <=> 4a-Hydroxytetrahydrobiopterin. L-Tryptophan + Tetrahydrobiopterin + Oxygen <=> 5-Hydroxy-L-tryptophan + 4a-Hydroxytetrahydrobiopterin (R07213, EC 1.14.16.4). Catalysed by tryptophan 5-monooxygenase: Trhn.
- Tetrahydrobiopterin <=> 6-(1'-Hydroxy-2'-oxopropyl)-tetrahydropterin. Tetrahydrobiopterin + NADP+ <=> 6-(1'-Hydroxy-2'-oxopropyl)-tetrahydropterin + NADPH + H+ (R11764, EC 1.1.1.21). Catalysed by aldehyde reductase: CG10638, CG10863, CG12766, ARY, CG6083, Akr1B, CG9436.
- 6-(1'-Hydroxy-2'-oxopropyl)-tetrahydropterin <=> 6-Pyruvoyltetrahydropterin. 6-(1'-Hydroxy-2'-oxopropyl)-tetrahydropterin + NADP+ <=> 6-Pyruvoyltetrahydropterin + NADPH + H+ (R11763, EC 1.1.1.153). Catalysed by sepiapterin reductase: CG12116, Sptr.
- Tetrahydrobiopterin <=> 7,8-Dihydrobiopterin. Tetrahydrobiopterin + NADP+ <=> 7,8-Dihydrobiopterin + NADPH + H+ (R11765, EC 1.5.1.3). Catalysed by dihydrofolate reductase: Dhfr.
- Tyramine <=> 4-Hydroxyphenylacetaldehyde. Tyramine + H2O + Oxygen <=> 4-Hydroxyphenylacetaldehyde + Ammonia + Hydrogen peroxide (R02382, EC 1.4.3.4). Catalysed by monoamine oxidase: shps.
- Very-long-chain acyl-CoA <=> Very-long-chain trans-2,3-dehydroacyl-CoA. Very-long-chain acyl-CoA + NADP+ <=> Very-long-chain trans-2,3-dehydroacyl-CoA + NADPH + H+ (R10828, EC 1.3.1.93). Catalysed by very-long-chain enoyl-CoA reductase: Sc2 (Dmel_CG10849).
- Sphinganine <=> Sphinganine 1-phosphate. ATP + Sphinganine <=> ADP + Sphinganine 1-phosphate (R02976, EC 2.7.1.91). Catalysed by sphingosine kinase: Sk1, Sk2.
- Sphinganine 1-phosphate <=> Ethanolamine phosphate. Sphinganine 1-phosphate <=> Ethanolamine phosphate + Hexadecanal (R02464, EC 4.1.2.27). Catalysed by sphinganine-1-phosphate aldolase: Sply.
- Ethanolamine phosphate <=> Acetaldehyde. Ethanolamine phosphate + H2O <=> Acetaldehyde + Ammonia + Orthophosphate (R00748, EC 4.2.3.2). Catalysed by ethanolamine-phosphate phospho-lyase: CG8745 (Dmel_CG8745).
- Sphinganine <=> Dihydroceramide. Dihydroceramide + H2O <=> Fatty acid + Sphinganine (R06518, EC 3.5.1.23). Catalysed by neutral ceramidase: CDase.
- Sphinganine <=> Sphinganine 1-phosphate. Sphinganine 1-phosphate + H2O <=> Sphinganine + Orthophosphate (R06520, EC 3.1.3.4). Catalysed by phospholipid phosphatase: CG11425, CG11426, CG11437, CG11438, laza, wun, wun2.
- Phytosphingosine <=> Phytoceramide. Phytoceramide + H2O <=> Fatty acid + Phytosphingosine (R06528, EC 3.5.1.23). Catalysed by neutral ceramidase: CDase.
- N-Acylsphingosine <=> Ceramide 1-phosphate. ATP + N-Acylsphingosine <=> ADP + Ceramide 1-phosphate (R01495, EC 2.7.1.138). Catalysed by ceramide kinase: Cerk (Dmel_CG16708).
- N-Acylsphingosine <=> Sphingosine. Acyl-CoA + Sphingosine <=> CoA + N-Acylsphingosine (R01496, EC 2.3.1.291). Catalysed by sphingoid base N-palmitoyltransferase: schlank.
- Sphingosine <=> Sphingosine 1-phosphate. Sphingosine 1-phosphate + H2O <=> Sphingosine + Orthophosphate (R06521, EC 3.1.3.4). Catalysed by phospholipid phosphatase: CG11425, CG11426, CG11437, CG11438, laza, wun, wun2.
- N-Acylsphingosine <=> Glucosylceramide. Glucosylceramide + H2O <=> D-Glucose + N-Acylsphingosine (R01498, EC 3.2.1.45). Catalysed by glucosylceramidase: Gba1a (Dmel_CG31148), Gba1b (Dmel_CG31414); non-lysosomal glucosylceramidase: CG33090 (Dmel_CG33090).
- N-Acylsphingosine <=> Sphingomyelin. Sphingomyelin + H2O <=> N-Acylsphingosine + Choline phosphate (R02541, EC 3.1.4.12). Catalysed by sphingomyelin phosphodiesterase: CG3376 (Dmel_CG3376); sphingomyelin phosphodiesterase 2: nSMase (Dmel_CG12034); sphingomyelin phosphodiesterase 4: CG6962 (Dmel_CG6962).
- N-Acylsphingosine <=> Ceramide 1-phosphate. Ceramide 1-phosphate + H2O <=> N-Acylsphingosine + Orthophosphate (R06522, EC 3.1.3.4). Catalysed by phospholipid phosphatase: CG11425, CG11426, CG11437, CG11438, laza, wun, wun2.
- S-(Hydroxymethyl)glutathione <=> S-Formylglutathione. S-(Hydroxymethyl)glutathione + NAD+ <=> S-Formylglutathione + NADH + H+ (R06983, EC 1.1.1.284). Catalysed by S-(hydroxymethyl)glutathione dehydrogenase / alcohol dehydrogenase: Fdh.
- S-Formylglutathione <=> Formate. S-Formylglutathione + H2O <=> Formate + Glutathione (R00527, EC 3.1.2.12). Catalysed by S-formylglutathione hydrolase: CG4390 (Dmel_CG4390).
- (GlcNAc)2 (Man)5 (Asn)1 <=> (GlcNAc)3 (Man)5 (Asn)1. UDP-N-acetyl-D-glucosamine + G00012 <=> UDP + G00013 (R05983, EC 2.4.1.101). Catalysed by alpha-1,3-mannosyl-glycoprotein beta-1,2-N-acetylglucosaminyltransferase: Mgat1 (Dmel_CG13431).
- Molybdoenzyme molybdenum cofactor <=> Thio-molybdenum cofactor. Molybdoenzyme molybdenum cofactor + L-Cysteine + Reduced acceptor + H+ <=> Thio-molybdenum cofactor + L-Alanine + H2O + Acceptor (R11583, EC 2.8.1.9). Catalysed by molybdenum cofactor sulfurtransferase: mal (Dmel_CG1692).
- Dopamine <=> 3,4-Dihydroxyphenylacetaldehyde. Dopamine + H2O + Oxygen <=> 3,4-Dihydroxyphenylacetaldehyde + Ammonia + Hydrogen peroxide (R04300, EC 1.4.3.4). Catalysed by monoamine oxidase: shps.
- 3-Methoxytyramine <=> 3-Methoxy-4-hydroxyphenylacetaldehyde. 3-Methoxytyramine + H2O + Oxygen <=> 3-Methoxy-4-hydroxyphenylacetaldehyde + Hydrogen peroxide + Ammonia (R04890, EC 1.4.3.4). Catalysed by monoamine oxidase: shps.
- 3-Methoxy-4-hydroxyphenylacetaldehyde <=> Homovanillate. 3-Methoxy-4-hydroxyphenylacetaldehyde + NAD+ + H2O <=> Homovanillate + NADH + H+ (R04888, EC 1.2.1.5). Catalysed by aldehyde dehydrogenase (NAD(P)+): Aldh-III.
- 3-Methoxy-4-hydroxyphenylacetaldehyde <=> Homovanillate. 3-Methoxy-4-hydroxyphenylacetaldehyde + NADP+ + H2O <=> Homovanillate + NADPH + H+ (R04889, EC 1.2.1.5). Catalysed by aldehyde dehydrogenase (NAD(P)+): Aldh-III.
- gamma-L-Glutamyl-L-cysteine <=> 5-Oxoproline + L-Cysteine (R02743, EC 4.3.2.9). Catalysed by gamma-glutamylcyclotransferase: CG32196 (Dmel_CG32196), CG4306 (Dmel_CG4306).
- 5-Oxoproline <=> L-Glutamate. ATP + 5-Oxoproline + 2 H2O <=> ADP + Orthophosphate + L-Glutamate (R00251, EC 3.5.2.9). Catalysed by 5-oxoprolinase (ATP-hydrolysing): CG4752 (Dmel_CG4752).
- Propanoate <=> Propanoyl-CoA. ATP + Propanoate + CoA <=> AMP + Diphosphate + Propanoyl-CoA (R00925, EC 6.2.1.1, 6.2.1.17). Catalysed by acetyl-CoA synthetase: AcCoAS; propionyl-CoA synthetase: CG6432 (Dmel_CG6432).
- D-Tagatose 6-phosphate <=> D-Tagatose 1,6-bisphosphate. D-Tagatose 6-phosphate + ATP <=> D-Tagatose 1,6-bisphosphate + ADP (R03236, EC 2.7.1.11). Catalysed by 6-phosphofructokinase 1: Pfk.
- D-Tagatose 6-phosphate <=> D-Tagatose 1,6-bisphosphate. CTP + D-Tagatose 6-phosphate <=> CDP + D-Tagatose 1,6-bisphosphate (R03237, EC 2.7.1.11). Catalysed by 6-phosphofructokinase 1: Pfk.
- D-Tagatose 6-phosphate <=> D-Tagatose 1,6-bisphosphate. UTP + D-Tagatose 6-phosphate <=> UDP + D-Tagatose 1,6-bisphosphate (R03238, EC 2.7.1.11). Catalysed by 6-phosphofructokinase 1: Pfk.
- D-Tagatose 6-phosphate <=> D-Tagatose 1,6-bisphosphate. ITP + D-Tagatose 6-phosphate <=> IDP + D-Tagatose 1,6-bisphosphate (R03239, EC 2.7.1.11). Catalysed by 6-phosphofructokinase 1: Pfk.
- D-myo-Inositol 1,4,5-trisphosphate <=> 1D-myo-Inositol 1,4-bisphosphate. D-myo-Inositol 1,4,5-trisphosphate + H2O <=> 1D-myo-Inositol 1,4-bisphosphate + Orthophosphate (R03394, EC 3.1.3.56). Catalysed by inositol polyphosphate 5-phosphatase INPP5A: 5PtaseI; inositol polyphosphate 5-phosphatase INPP5J/K: CG9784.
- 1D-myo-Inositol 1,4-bisphosphate <=> myo-Inositol 4-phosphate. 1D-myo-Inositol 1,4-bisphosphate + H2O <=> myo-Inositol 4-phosphate + Orthophosphate (R03393, EC 3.1.3.57). Catalysed by inositol polyphosphate 1-phosphatase: Ipp.
- myo-Inositol 4-phosphate <=> myo-Inositol. myo-Inositol 4-phosphate + H2O <=> myo-Inositol + Orthophosphate (R01186, EC 3.1.3.25). Catalysed by myo-inositol-1(or 4)-monophosphatase: CG17026, CG17027, CG17028, CG17029, CG9389, CG9391.
- D-myo-Inositol 1,4,5-trisphosphate <=> 1D-myo-Inositol 1,3,4,5-tetrakisphosphate. 1D-myo-Inositol 1,3,4,5-tetrakisphosphate + H2O <=> D-myo-Inositol 1,4,5-trisphosphate + Orthophosphate (R03434, EC 3.1.3.62). Catalysed by multiple inositol-polyphosphate phosphatase / 2,3-bisphosphoglycerate 3-phosphatase: Mipp1, Mipp2.
- D-myo-Inositol 1,4,5-trisphosphate <=> 1D-myo-Inositol 1,4,5,6-tetrakisphosphate. ATP + D-myo-Inositol 1,4,5-trisphosphate <=> ADP + 1D-myo-Inositol 1,4,5,6-tetrakisphosphate (R05800, EC 2.7.1.151). Catalysed by inositol-polyphosphate multikinase: Ipk2.
- 1D-myo-Inositol 1,4,5,6-tetrakisphosphate <=> 1D-myo-Inositol 1,3,4,5,6-pentakisphosphate. ATP + 1D-myo-Inositol 1,4,5,6-tetrakisphosphate <=> ADP + 1D-myo-Inositol 1,3,4,5,6-pentakisphosphate (R05801, EC 2.7.1.151). Catalysed by inositol-polyphosphate multikinase: Ipk2.
- 4-Aminobutyraldehyde <=> 4-Aminobutanoate. 4-Aminobutyraldehyde + NADP+ + H2O <=> 4-Aminobutanoate + NADPH + H+ (R01986, EC 1.2.1.3). Catalysed by aldehyde dehydrogenase (NAD+): CG31075, Aldh; aldehyde dehydrogenase family 7 member A1: Aldh7A1.
- 4-Aminobutyraldehyde <=> 4-Aminobutanoate. 4-Aminobutyraldehyde + NAD+ + H2O <=> 4-Aminobutanoate + NADH + H+ (R02549, EC 1.2.1.3). Catalysed by aldehyde dehydrogenase (NAD+): CG31075, Aldh; aldehyde dehydrogenase family 7 member A1: Aldh7A1.
- Spermidine <=> Spermine. S-Adenosylmethioninamine + Spermidine <=> 5'-Methylthioadenosine + Spermine (R02869, EC 2.5.1.22). Catalysed by spermine synthase: Sms (Dmel_CG4300).
- 5-Hydroxy-N-formylkynurenine <=> 5-Hydroxykynurenine. 5-Hydroxy-N-formylkynurenine + H2O <=> 5-Hydroxykynurenine + Formate (R04911, EC 3.5.1.9). Catalysed by arylformamidase: KFase.
- L-Noradrenaline <=> 3,4-Dihydroxymandelaldehyde. L-Noradrenaline + H2O + Oxygen <=> 3,4-Dihydroxymandelaldehyde + Ammonia + Hydrogen peroxide (R02532, EC 1.4.3.4). Catalysed by monoamine oxidase: shps.
- 3,4-Dihydroxymandelaldehyde <=> L-Adrenaline. L-Adrenaline + H2O + Oxygen <=> 3,4-Dihydroxymandelaldehyde + Methylamine + Hydrogen peroxide (R02919, EC 1.4.3.4). Catalysed by monoamine oxidase: shps.
- L-Metanephrine <=> 3-Methoxy-4-hydroxyphenylglycolaldehyde. L-Metanephrine + H2O + Oxygen <=> 3-Methoxy-4-hydroxyphenylglycolaldehyde + Hydrogen peroxide + Methylamine (R04894, EC 1.4.3.4). Catalysed by monoamine oxidase: shps.
- 3-Methoxy-4-hydroxyphenylglycolaldehyde <=> 3-Methoxy-4-hydroxymandelate. 3-Methoxy-4-hydroxyphenylglycolaldehyde + NAD+ + H2O <=> 3-Methoxy-4-hydroxymandelate + NADH + H+ (R04891, EC 1.2.1.5). Catalysed by aldehyde dehydrogenase (NAD(P)+): Aldh-III.
- 3-Methoxy-4-hydroxyphenylglycolaldehyde <=> 3-Methoxy-4-hydroxymandelate. 3-Methoxy-4-hydroxyphenylglycolaldehyde + NADP+ + H2O <=> 3-Methoxy-4-hydroxymandelate + NADPH + H+ (R04892, EC 1.2.1.5). Catalysed by aldehyde dehydrogenase (NAD(P)+): Aldh-III.
- 3,4-Dihydroxymandelaldehyde <=> 3,4-Dihydroxyphenylethyleneglycol. 3,4-Dihydroxyphenylethyleneglycol + NAD+ <=> 3,4-Dihydroxymandelaldehyde + NADH + H+ (R04880, EC 1.1.1.1). Catalysed by alcohol dehydrogenase: CG18814, Adh, CG4842; S-(hydroxymethyl)glutathione dehydrogenase / alcohol dehydrogenase: Fdh.
- 3,4-Dihydroxymandelaldehyde <=> 3,4-Dihydroxymandelate. 3,4-Dihydroxymandelaldehyde + NAD+ + H2O <=> 3,4-Dihydroxymandelate + NADH + H+ (R04882, EC 1.2.1.5). Catalysed by aldehyde dehydrogenase (NAD(P)+): Aldh-III.
- 3,4-Dihydroxymandelaldehyde <=> 3,4-Dihydroxymandelate. 3,4-Dihydroxymandelaldehyde + NADP+ + H2O <=> 3,4-Dihydroxymandelate + NADPH + H+ (R04883, EC 1.2.1.5). Catalysed by aldehyde dehydrogenase (NAD(P)+): Aldh-III.
- L-Normetanephrine <=> 3-Methoxy-4-hydroxyphenylglycolaldehyde. L-Normetanephrine + H2O + Oxygen <=> 3-Methoxy-4-hydroxyphenylglycolaldehyde + Ammonia + Hydrogen peroxide (R04893, EC 1.4.3.4). Catalysed by monoamine oxidase: shps.
- L-Glutamate 5-semialdehyde <=> L-Glutamate. L-Glutamate 5-semialdehyde + NAD+ + H2O <=> L-Glutamate + NADH + H+ (R00245, EC 1.2.1.88). Catalysed by 1-pyrroline-5-carboxylate dehydrogenase: CG6661, P5CDh1.
- 3'-Phosphoadenylyl sulfate <=> Adenylyl sulfate. 3'-Phosphoadenylyl sulfate + H2O <=> Adenylyl sulfate + Orthophosphate (R00508, EC 3.1.3.7). Catalysed by 3'(2'), 5'-bisphosphate nucleotidase: CG7789 (Dmel_CG7789); Golgi-resident PAP phosphatase: CG15743 (Dmel_CG15743).
- D-Galactose <=> Galactitol. D-Galactose + NADH + H+ <=> Galactitol + NAD+ (R01093, EC 1.1.1.21). Catalysed by aldehyde reductase: CG10638, CG10863, CG12766, ARY, CG6083, Akr1B, CG9436.
- D-Galactose <=> Galactitol. D-Galactose + NADPH + H+ <=> Galactitol + NADP+ (R01095, EC 1.1.1.21). Catalysed by aldehyde reductase: CG10638, CG10863, CG12766, ARY, CG6083, Akr1B, CG9436.
- Lactose <=> alpha-D-Glucose + D-Galactose. Lactose + H2O <=> alpha-D-Glucose + D-Galactose (R01678, EC 3.2.1.23). Catalysed by beta-galactosidase: Ect3, Gal.
- 1-Alkyl-2-acylglycerol <=> 1-Alkyl-2-acylglycerophosphoethanolamine. CDP-ethanolamine + 1-Alkyl-2-acylglycerol <=> CMP + 1-Alkyl-2-acylglycerophosphoethanolamine (R06364, EC 2.7.8.1). Catalysed by ethanolaminephosphotransferase: CG33116, bbc, CG7149.
- sn-Glycerol 3-phosphate <=> Glycerone phosphate. sn-Glycerol 3-phosphate + NAD+ <=> Glycerone phosphate + NADH + H+ (R00842, EC 1.1.1.8). Catalysed by glycerol-3-phosphate dehydrogenase (NAD+): Gpdh2 (Dmel_CG3215), Gpdh1 (Dmel_CG9042).
- sn-Glycerol 3-phosphate <=> Glycerol. ATP + Glycerol <=> ADP + sn-Glycerol 3-phosphate (R00847, EC 2.7.1.30). Catalysed by glycerol kinase: mri (Dmel_CG1216), Gk1 (Dmel_CG18374), Gk2 (Dmel_CG7995), CG8298 (Dmel_CG8298).
- sn-Glycerol 3-phosphate <=> Glycerone phosphate. sn-Glycerol 3-phosphate + FAD <=> Glycerone phosphate + FADH2 (R00848, EC 1.1.5.3). Catalysed by glycerol-3-phosphate dehydrogenase: Gpo2 (Dmel_CG2137), Gpo3 (Dmel_CG7311), Gpo1 (Dmel_CG8256).
- Acylglycerone phosphate <=> O-Alkylglycerone phosphate. Acylglycerone phosphate + Long-chain alcohol <=> O-Alkylglycerone phosphate + Long-chain acid anion (R04311, EC 2.5.1.26). Catalysed by alkyldihydroxyacetonephosphate synthase: Agps (Dmel_CG10253).
- 2-Acetyl-1-alkyl-sn-glycero-3-phosphocholine <=> 1-Organyl-2-lyso-sn-glycero-3-phosphocholine. Acetyl-CoA + 1-Organyl-2-lyso-sn-glycero-3-phosphocholine <=> CoA + 2-Acetyl-1-alkyl-sn-glycero-3-phosphocholine (R03437, EC 2.3.1.67). Catalysed by lysophosphatidylcholine acyltransferase / lyso-PAF acetyltransferase: LPCAT (Dmel_CG32699).
- 1-Organyl-2-lyso-sn-glycero-3-phosphocholine <=> 1-Radyl-2-acyl-sn-glycero-3-phosphocholine. Acyl-CoA + 1-Organyl-2-lyso-sn-glycero-3-phosphocholine <=> CoA + 1-Radyl-2-acyl-sn-glycero-3-phosphocholine (R03438, EC 2.3.1.23). Catalysed by lysophosphatidylcholine acyltransferase / lyso-PAF acetyltransferase: LPCAT.
- 1-Organyl-2-lyso-sn-glycero-3-phosphocholine <=> 1-Radyl-2-acyl-sn-glycero-3-phosphocholine. 1-Radyl-2-acyl-sn-glycero-3-phosphocholine + H2O <=> 1-Organyl-2-lyso-sn-glycero-3-phosphocholine + Carboxylate (R07387, EC 3.1.1.4). Catalysed by secretory phospholipase A2: sPLA2, CG14507, GIIIspla2, GXIVsPLA2, CG3009, CG30503; calcium-independent phospholipase A2: iPLA2-VIA.
- 2-Acetyl-1-alkyl-sn-glycero-3-phosphocholine <=> 1-Organyl-2-lyso-sn-glycero-3-phosphocholine. 2-Acetyl-1-alkyl-sn-glycero-3-phosphocholine + H2O <=> 1-Organyl-2-lyso-sn-glycero-3-phosphocholine + Acetate (R04452, EC 3.1.1.47). Catalysed by platelet-activating factor acetylhydrolase IB subunit alpha: Lis-1 (Dmel_CG8440); platelet-activating factor acetylhydrolase IB subunit beta/gamma: Paf-AHalpha (Dmel_CG8962).
- 1,2-Diacyl-sn-glycerol <=> Phosphatidate. ATP + 1,2-Diacyl-sn-glycerol <=> ADP + Phosphatidate (R02240, EC 2.7.1.107). Catalysed by diacylglycerol kinase (ATP): CG31140 (Dmel_CG31140), Dgk (Dmel_CG34361), CG34384 (Dmel_CG34384), rdgA (Dmel_CG42667), Dgkepsilon (Dmel_CG8657).
- N-Acetyl-D-glucosamine 6-phosphate <=> D-Glucosamine 6-phosphate. N-Acetyl-D-glucosamine 6-phosphate + H2O <=> D-Glucosamine 6-phosphate + Acetate (R02059, EC 3.5.1.25). Catalysed by N-acetylglucosamine-6-phosphate deacetylase: CG17065 (Dmel_CG17065).
- cis-4-Hydroxy-D-proline <=> 1-Pyrroline-4-hydroxy-2-carboxylate. cis-4-Hydroxy-D-proline + Oxygen <=> 1-Pyrroline-4-hydroxy-2-carboxylate + Hydrogen peroxide (R04221, EC 1.4.3.3). Catalysed by D-amino-acid oxidase: Daao2.
- 3-(Methylthio)propanoate <=> 1,2-Dihydroxy-5-(methylthio)pent-1-en-3-one. 1,2-Dihydroxy-5-(methylthio)pent-1-en-3-one + Oxygen <=> 3-(Methylthio)propanoate + Formate + CO (R07363, EC 1.13.11.53). Catalysed by 1,2-dihydroxy-3-keto-5-methylthiopentene dioxygenase: Adi1.
- Phytic acid <=> 1-Diphosinositol pentakisphosphate. ATP + Phytic acid <=> ADP + 1-Diphosinositol pentakisphosphate (R05799, EC 2.7.4.24). Catalysed by inositol-hexakisphosphate/diphosphoinositol-pentakisphosphate 1-kinase: l(1)G0196 (Dmel_CG14616).
- 1-Diphosinositol pentakisphosphate <=> 1D-myo-Inositol 1,5-bis(diphosphate) 2,3,4,6-tetrakisphosphate. ATP + 1-Diphosinositol pentakisphosphate <=> ADP + 1D-myo-Inositol 1,5-bis(diphosphate) 2,3,4,6-tetrakisphosphate (R10548, EC 2.7.4.21). Catalysed by inositol-hexakisphosphate 5-kinase: Ip6k (Dmel_CG10082).
- Phytic acid <=> 5-PP-InsP5. ATP + Phytic acid <=> ADP + 5-PP-InsP5 (R09087, EC 2.7.4.21). Catalysed by inositol-hexakisphosphate 5-kinase: Ip6k.
- 5-PP-InsP5 <=> 1D-myo-Inositol 1,5-bis(diphosphate) 2,3,4,6-tetrakisphosphate. ATP + 5-PP-InsP5 <=> ADP + 1D-myo-Inositol 1,5-bis(diphosphate) 2,3,4,6-tetrakisphosphate (R08964, EC 2.7.4.24). Catalysed by inositol-hexakisphosphate/diphosphoinositol-pentakisphosphate 1-kinase: l(1)G0196.
